One subsystem of SRR9205864.asm1 (Gibbons-Lab/2021_microbiome_course_data), a genome-scale metabolic model of an organism or community that the file does not name: 4 reactions and 4 genes.
The model file names no subsystems; reactions are grouped by the subsystem or pathway that their identifiers have in BiGG, VMH, KEGG or MetaCyc, so a group may be only a fragment of its pathway.

1. Anthranilate synthase 2, EC 4.1.3.27
   Chorismate + Ammonium => Anthranilate + H2O + H+ + Pyruvate  (cytosol)
   Genes: k141_3467_269 or k141_3467_270 or (k141_3467_269 and k141_3467_270)
   KEGG R00985; MetaNetX MNXR95844

2. L-Arogenate hydro-lyase, EC 4.2.1.51, 4.2.1.91
   L-Arogenate => CO2 + H2O + L-Phenylalanine  (cytosol)
   Genes: k141_3145_145
   Rhea 12536, 12537; KEGG R00691; MetaNetX MNXR95958

3. C4HP
   3-(4-Hydroxyphenyl)pyruvate + H+ <=> 4-Hydroxyphenylacetaldehyde + CO2  (cytosol)

4. Quinate dehydrogenase  NADP
   NADP+ + Quinate <=> 3-Dehydroquinate + H+ + NADPH  (cytosol)
   Genes: k141_215_2

Genes: k141_3467_269, k141_3467_270, k141_3145_145, k141_215_2

Subsystem: Phenylalanine, tyrosine and tryptophan biosynthesis